One subsystem of AGORA2 Stenotrophomonas maltophilia RR 10, a genome-scale metabolic model of Stenotrophomonas maltophilia RR 10, version 2.01: 6 reactions and 5 genes.

1. N-Acetyl-D-galactosaminyl-(N-acetylneuraminyl)-D-galactosyl-D-glucosylceramide Hydrolase
   N-Acetyl-D-galactosaminyl-1,4-beta-N-acetylneuraminyl-2,3-alpha-D- galactosyl-1,4-beta-D-glucosylceramide + H2O <-> N-acetylneuraminate + GA2  (cytosol)
   Genes: STMAL_RS22700 or STMAL_RS0100790 or STMAL_RS0111420 or WP_019336359.1

2. (N-Acetylneuraminyl)-D-galactosyl-D-glucosylceramide hydrolase
   beta-D-Galactosyl-1,4-beta-D-glucosylceramide + N-acetylneuraminate <-> alpha-N-acetylneuraminosyl-(2->3)-beta-D-galactosyl-(1->4)-beta-D-glucosylceramide(1-) + H2O  (cytosol)
   Genes: STMAL_RS22700 or WP_019336359.1 or STMAL_RS0100790 or STMAL_RS0111420

3. Phosphatidate Phosphatase, EC 3.1.3.4
   ceramide 1-phosphate(2-) + H2O -> N-acylsphingosine + phosphate  (cytosol)
   Genes: WP_010481547.1

4. Phosphatidate Phosphatase, EC 3.1.3.4
   H2O + sphingosine 1-phosphate(1-) -> phosphate + sphingosine(1+)  (cytosol)
   Genes: WP_010481547.1

5. Sialidase, Cytosol (Neu2)
   N-acetylneuraminosyl-D-galactosyl-N-acetyl-D-galactosaminyl-(N-acetylneuraminosyl)-D-galactosyl-D-glucosylceramide dianion + H2O -> N-acetylneuraminate + ganglioside GM1  (cytosol)
   Genes: STMAL_RS22700 or STMAL_RS0111420 or STMAL_RS0100790 or WP_019336359.1

6. 3-Sn-Phosphatidate Phosphohydrolase Sphingolipid Metabolism, EC 3.1.3.4
   H2O + (2S,3R)-2-azaniumyl-3-hydroxyoctadecyl phosphate -> phosphate + sphinganine(1+)  (cytosol)
   Genes: WP_010481547.1

Genes: STMAL_RS22700, STMAL_RS0100790, STMAL_RS0111420, WP_019336359.1, WP_010481547.1

Subsystem: Sphingolipid metabolism